One subsystem of AGORA2 Escherichia coli P0305260 15, a genome-scale metabolic model of Escherichia coli P0305260 15, version 2.01: 12 reactions and 10 genes.

- 3-methyl-2-oxobutanoate + H2O + 5,10-Methylenetetrahydrofolate => 2-Dehydropantoate + 5,6,7,8-Tetrahydrofolate in the cytosol. 3-methyl-2-oxobutanoate hydroxymethyltransferase (EC 2.1.2.11), encoded by 1116088.3.121.peg.
- 2-Dehydropantoate + H+ + NADPH => NADP+ + (R)-Pantoate in the cytosol. 2-dehydropantoate 2-reductase (EC 1.1.1.169), encoded by 1116088.3.514.peg.
- beta-alanine + ATP + (R)-Pantoate => AMP + H+ + (R)-Pantothenate + Diphosphate in the cytosol. pantothenate synthase (EC 6.3.2.1), encoded by 1116088.3.120.peg.
- ATP + (R)-Pantothenate => D-4-Phosphopantothenate + ADP + H+ in the cytosol. Pantothenate Kinase (EC 2.7.1.33), encoded by 1116088.3.4242_7.peg.
- D-4-Phosphopantothenate + ATP + L-cysteine => N-((R)-4-Phosphopantothenoyl)-L-cysteine + AMP + H+ + Diphosphate in the cytosol. Phosphopantothenate-Cysteine Ligase (EC 6.3.2.-, 6.3.2.5), encoded by ECP030526015_RS19665.
- N-((R)-4-Phosphopantothenoyl)-L-cysteine + H+ => CO2 + Pantetheine 4-phosphate in the cytosol. Phosphopantothenoylcysteine Decarboxylase (EC 4.1.1.36), encoded by 1116088.3.3859.peg.
- ATP + H+ + Pantetheine 4-phosphate => Dephospho-CoA + Diphosphate in the cytosol. Phosphopantetheine Adenylyltransferase (Ec 2.7.7.3), encoded by 1116088.3.3854_15.peg.
- ATP + Dephospho-CoA => ADP + CoA + H+ in the cytosol. Dephospho Coenzyme A Kinase (EC 2.7.1.24), encoded by 1116088.3.89_12.peg.
- ATP + pantetheine <=> ADP + H+ + Pantetheine 4-phosphate in the cytosol. ATP:Pantothenate 4-Phosphotransferase (EC 2.7.1.33), encoded by 1116088.3.4242_7.peg.
- D-4-Phosphopantothenate + CTP + L-cysteine => N-((R)-4-Phosphopantothenoyl)-L-cysteine + CMP + H+ + Diphosphate in the cytosol. (R)-4-Phosphopantothenate:L-Cysteine Ligase Ec:6.3.2.5, encoded by 1116088.3.3859.peg.
- apoprotein + CoA => acyl carrier protein + H+ + adenosine 3,5-bismonophosphate(4-) in the cytosol. acyl-carrier protein synthase (EC 2.7.8.7), encoded by ECP030526015_RS13940.
- acyl carrier protein + H2O => apoprotein + H+ + Pantetheine 4-phosphate in the cytosol. [acyl-carrier-protein] phosphodiesterase (EC 3.1.4.14), encoded by ECP030526015_RS02530.

Subsystem: CoA synthesis